Reactions with no subsystem in Lactobacillus delbrueckii subsp. indicus (part 2 of 2)
Subsystem of Lactobacillus delbrueckii subsp. indicus strain JCM 15610 (Tjmoutinho/Lactobacillus), a genome-scale metabolic model of Lactobacillus delbrueckii subsp. indicus. It holds 263 reactions and 181 genes.

130. 8-methyl-3-oxo-decanoyl-ACP:NADP+ oxidoreductase, EC 1.1.1.0
   NADPH + H+ + 8-methyl-3-oxo-decanoyl-ACP => NADP + 8-methyl-3-hydroxy-decanoyl-ACP  (cytosol)

131. 8-methyl-3-hydroxy-decanoyl-ACP hydro-lyase, EC 4.2.1.0
   8-methyl-3-hydroxy-decanoyl-ACP => H2O + 8-methyl-trans-dec-2-enoyl-ACP  (cytosol)

132. 8-methyl-trans-dec-2-enoyl-ACP:NAD+ oxidoreductase (A-specific), EC 1.3.1.0
   NADH + H+ + 8-methyl-trans-dec-2-enoyl-ACP => NAD + 8-methyl-decanoyl-ACP  (cytosol)
   Genes: 249265_._3_._peg_._853

133. 8-methyl-decanoyl-ACP:malonyl-[acyl-carrier-protein] C-acyltransferase (decarboxylating), EC 2.3.1.0
   Malonyl-acyl-carrierprotein- + 8-methyl-decanoyl-ACP => CO2 + ACP + 10-methyl-3-oxo-dodecanoyl-ACP  (cytosol)
   Genes: 249265_._3_._peg_._843 and 249265_._3_._peg_._847

134. 10-methyl-3-oxo-dodecanoyl-ACP:NADP+ oxidoreductase, EC 1.1.1.0
   NADPH + H+ + 10-methyl-3-oxo-dodecanoyl-ACP => NADP + 10-methyl-3-hydroxy-dodecanoyl-ACP  (cytosol)

135. 10-methyl-3-hydroxy-dodecanoyl-ACP hydro-lyase, EC 4.2.1.0
   10-methyl-3-hydroxy-dodecanoyl-ACP => H2O + 10-methyl-trans-dodec-2-enoyl-ACP  (cytosol)

136. 10-methyl-trans-dodec-2-enoyl-ACP:NAD+ oxidoreductase (A-specific), EC 1.3.1.0
   NADH + H+ + 10-methyl-trans-dodec-2-enoyl-ACP => NAD + 10-methyl-dodecanoyl-ACP  (cytosol)
   Genes: 249265_._3_._peg_._853

137. 10-methyl-dodecanoyl-ACP:malonyl-[acyl-carrier-protein] C-acyltransferase (decarboxylating), EC 2.3.1.0
   Malonyl-acyl-carrierprotein- + 10-methyl-dodecanoyl-ACP => CO2 + ACP + 12-methyl-3-oxo-tetra-decanoyl-ACP  (cytosol)
   Genes: 249265_._3_._peg_._843 and 249265_._3_._peg_._847

138. 12-methyl-3-oxo-tetra-decanoyl-ACP:NADP+ oxidoreductase, EC 1.1.1.0
   NADPH + H+ + 12-methyl-3-oxo-tetra-decanoyl-ACP => NADP + 12-methyl-3-hydroxy-tetra-decanoyl-ACP  (cytosol)

139. 12-methyl-3-hydroxy-tetra-decanoyl-ACP hydro-lyase, EC 4.2.1.0
   12-methyl-3-hydroxy-tetra-decanoyl-ACP => H2O + 12-methyl-trans-tetra-dec-2-enoyl-ACP  (cytosol)

140. 12-methyl-trans-tetra-dec-2-enoyl-ACP:NAD+ oxidoreductase (A-specific), EC 1.3.1.0
   NADH + H+ + 12-methyl-trans-tetra-dec-2-enoyl-ACP => NAD + 12-methyl-tetra-decanoyl-ACP  (cytosol)
   Genes: 249265_._3_._peg_._853

141. 12-methyl-tetra-decanoyl-ACP:malonyl-[acyl-carrier-protein] C-acyltransferase (decarboxylating), EC 2.3.1.0
   Malonyl-acyl-carrierprotein- + 12-methyl-tetra-decanoyl-ACP => CO2 + ACP + 14-methyl-3-oxo-hexa-decanoyl-ACP  (cytosol)
   Genes: 249265_._3_._peg_._843 and 249265_._3_._peg_._847

142. 14-methyl-3-oxo-hexa-decanoyl-ACP:NADP+ oxidoreductase, EC 1.1.1.0
   NADPH + H+ + 14-methyl-3-oxo-hexa-decanoyl-ACP => NADP + 14-methyl-3-hydroxy-hexa-decanoyl-ACP  (cytosol)

143. 14-methyl-3-hydroxy-hexa-decanoyl-ACP hydro-lyase, EC 4.2.1.0
   14-methyl-3-hydroxy-hexa-decanoyl-ACP => H2O + 14-methyl-trans-hexa-dec-2-enoyl-ACP  (cytosol)

144. 14-methyl-trans-hexa-dec-2-enoyl-ACP:NAD+ oxidoreductase (A-specific), EC 1.3.1.0
   NADH + H+ + 14-methyl-trans-hexa-dec-2-enoyl-ACP => NAD + 14-methyl-hexa-decanoyl-ACP  (cytosol)
   Genes: 249265_._3_._peg_._853

145. DNA replication
   => DNA replication  (cytosol)
   Genes: (249265_._3_._peg_._1469 or 249265_._3_._peg_._800) and 249265_._3_._peg_._1145 and 249265_._3_._peg_._12 and 249265_._3_._peg_._1238 and 249265_._3_._peg_._1264 and 249265_._3_._peg_._13 and 249265_._3_._peg_._1353 and 249265_._3_._peg_._1452 and 249265_._3_._peg_._1458 and 249265_._3_._peg_._15 and 249265_._3_._peg_._436 and 249265_._3_._peg_._730 and 249265_._3_._peg_._784 and 249265_._3_._peg_._792 and 249265_._3_._peg_._793 and 249265_._3_._peg_._8 and 249265_._3_._peg_._9 and 249265_._3_._peg_._900 and 249265_._3_._peg_._901

146. ATP:guanidinoethyyl-methyl-phosphate phosphotransferase, EC 2.7.3.7
   ATP + Guanidinoethyl methyl phosphate <=> ADP + H+ + N'-Phosphoguanidinoethyl methyl phosphate  (cytosol)
   Genes: 249265_._3_._peg_._496

147. ATP:D-ribose-5-phosphate 1-phosphotransferase, EC 2.7.1.18
   ATP + H+ + ribose-5-phosphate <=> ADP + Ribose 1,5-bisphosphate  (cytosol)
   Genes: 249265_._3_._peg_._658

148. isohexadecanoyl-phosphatidate cytidylyltransferase, EC 2.7.7.41
   CTP + 1,2-diisohexadecanoyl-sn-glycerol 3-phosphate <=> PPi + H+ + CDP-1,2-diisohexadecanoylglycerol  (cytosol)
   Genes: 249265_._3_._peg_._1202

149. rxn03463, EC 2.4.99.8
   CMP-N-acetylneuraminate + GT1a <=> CMP + H+ + GQ1  (cytosol)
   Genes: 249265_._3_._peg_._1272

150. Lactose galactohydrolase, EC 3.2.1.108, 3.2.1.23
   H2O + LACT <=> D-Glucose + Galactose  (cytosol)
   Genes: 249265_._3_._peg_._1087 or 249265_._3_._peg_._1087

151. D-glucose aldose-ketose-isomerase, EC 5.3.1.5
   D-Glucose <=> D-Fructose  (cytosol)
   Genes: 249265_._3_._peg_._652

152. ATP:D-fructose 6-phosphotransferase, EC 2.7.1.1, 2.7.1.4
   ATP + D-Fructose <=> ADP + H+ + D-fructose-6-phosphate  (cytosol)
   Genes: 249265_._3_._peg_._61

153. ITP:D-fructose-6-phosphate 1-phosphotransferase, EC 2.7.1.11
   ITP + D-fructose-6-phosphate <=> H+ + IDP + D-fructose-1,6-bisphosphate  (cytosol)
   Genes: 249265_._3_._peg_._1933 or 249265_._3_._peg_._1934

154. UTP:D-fructose-6-phosphate 1-phosphotransferase, EC 2.7.1.11
   UTP + D-fructose-6-phosphate <=> UDP + H+ + D-fructose-1,6-bisphosphate  (cytosol)
   Genes: 249265_._3_._peg_._1933 or 249265_._3_._peg_._1934

155. ADP:D-fructose-6-phosphate 1-phosphotransferase, EC 2.7.1.146
   ADP + D-fructose-6-phosphate <=> AMP + 2 H+ + D-fructose-1,6-bisphosphate  (cytosol)
   Genes: 249265_._3_._peg_._1506 or 249265_._3_._peg_._1507 or 249265_._3_._peg_._504

156. CTP:D-fructose-6-phosphate 1-phosphotransferase, EC 2.7.1.11
   CTP + D-fructose-6-phosphate <=> H+ + CDP + D-fructose-1,6-bisphosphate  (cytosol)
   Genes: 249265_._3_._peg_._1933 or 249265_._3_._peg_._1934

157. D-mannose-6-phosphate aldose-ketose-isomerase, EC 5.3.1.8
   D-mannose-6-phosphate <=> D-fructose-6-phosphate  (cytosol)
   Genes: 249265_._3_._peg_._60

158. D-glucose-6-phosphate aldose-ketose-isomerase, EC 5.3.1.9
   D-glucose-6-phosphate <=> D-fructose-6-phosphate  (cytosol)
   Genes: 249265_._3_._peg_._652

159. beta-D-fructose-2,6-bisphosphate 2-phosphohydrolase, EC 3.1.3.46
   H2O + D-Fructose 2,6-bisphosphate <=> Phosphate + 2 H+ + D-fructose-6-phosphate  (cytosol)
   Genes: 249265_._3_._peg_._1226

160. Gal-beta1->3GalNAc-beta1->4Gal-beta1->4Glc-beta1->1'Cer galactohydrolase, EC 3.2.1.23
   H2O + GA1 <=> Galactose + GA2  (cytosol)
   Genes: 249265_._3_._peg_._1087

161. ATP:nucleoside-phosphate phosphotransferase, EC 2.7.4.4
   ATP + Nucleoside phosphate <=> ADP + NDP  (cytosol)
   Genes: 249265_._3_._peg_._1266

162. CDP-diacylglycerol synthetase (n-C14:1), EC 2.7.7.41
   CTP + 1,2-ditetradec-7-enoyl-sn-glycerol 3-phosphate <=> PPi + H+ + CDP-1,2-ditetradec-7-enoylglycerol  (cytosol)
   Genes: 249265_._3_._peg_._1202

163. O3-acetyl-L-serine:thiosulfate 2-amino-2-carboxyethyltransferase (reducing, L-cysteine-forming), EC 2.5.1.47, 2.5.1.49
   H2S2O3 + O-Acetyl-L-serine + trdrd => Acetate + H+ + Sulfite + L-Cysteine + trdox  (cytosol)
   Genes: 249265_._3_._peg_._1304

164. rxn03185, EC 2.4.99.8
   CMP-N-acetylneuraminate + GD1a <=> CMP + H+ + GT1b  (cytosol)
   Genes: 249265_._3_._peg_._1272

165. rxn02687, EC 1.1.1.379, 1.2.1.-
   NAD + (R)-Mandelate <=> NADH + H+ + Benzoylformate  (cytosol)
   Genes: 249265_._3_._peg_._1210

166. ATP:sedoheptulose 1-phosphotransferase, EC 2.7.1.3
   ATP + Volemulose <=> ADP + Sedoheptulose 1-phosphate  (cytosol)
   Genes: 249265_._3_._peg_._1676

167. reduced-riboflavin:NAD+ oxidoreductase, EC 1.5.1.30, 1.5.1.41
   NADH + 2 H+ + Riboflavin <=> NAD + Reduced riboflavin  (cytosol)
   Genes: 249265_._3_._peg_._1275

168. NAD kinase (dTTP), EC 2.7.1.23
   NAD + TTP <=> NADP + H+ + dTDP  (cytosol)
   Genes: 249265_._3_._peg_._554

169. methionyl aminopeptidase
   H2O + gly-pro-L => Glycine + L-Proline  (cytosol)
   Genes: 249265_._3_._peg_._527 or 249265_._3_._peg_._1279

170. isotetradecanoyl-phosphatidate cytidylyltransferase, EC 2.7.7.41
   CTP + 1,2-diisotetradecanoyl-sn-glycerol 3-phosphate <=> PPi + H+ + CDP-1,2-diisotetradecanoylglycerol  (cytosol)
   Genes: 249265_._3_._peg_._1202

171. lactate oxidation, EC 1.1.2.3
   L-Lactate + Ubiquinone-8 => Pyruvate + Ubiquinol-8  (cytosol)
   Genes: 249265_._3_._peg_._116 or 249265_._3_._peg_._89

172. Biuret amidohydrolase, EC 3.5.1.84
   H2O + H+ + Biuret <=> CO2 + NH3 + Urea  (cytosol)
   Genes: 249265_._3_._peg_._100 or 249265_._3_._peg_._721

173. 14-methyl-trans-pentadec-2-enoyl-ACP:NAD+ oxidoreductase (A-specific), EC 1.3.1.0
   NADH + H+ + 14-methyl-trans-pentadec-2-enoyl-ACP => NAD + 14-methyl-pentadecanoyl-ACP  (cytosol)
   Genes: 249265_._3_._peg_._853

174. Undecaprenyl-diphospho-N-acetylmuramoyl-(N-acetylglucosamine)-, EC 6.3.1.2
   ATP + NH3 + Undecaprenyl-diphospho-N-acetylmuramoyl-(N-acetylglucosamine)-L-alanyl-D-glutamyl-L-lysyl-D-alanyl-D-alanine => ADP + Phosphate + H+ + Undecaprenyl-diphospho-N-acetylmuramoyl-(N-acetylglucosamine)-L-alanyl-D-glutaminyl-L-lysyl-D-alanyl-D-alanine  (cytosol)
   Genes: 249265_._3_._peg_._1321

175. 10-methyl-trans-undec-2-enoyl-ACP:NAD+ oxidoreductase (A-specific), EC 1.3.1.0
   NADH + H+ + 10-methyl-trans-undec-2-enoyl-ACP => NAD + 10-methyl-undecanoyl-ACP  (cytosol)
   Genes: 249265_._3_._peg_._853

176. 10-methyl-undecanoyl-ACP:malonyl-[acyl-carrier-protein] C-acyltransferase (decarboxylating), EC 2.3.1.0
   Malonyl-acyl-carrierprotein- + 10-methyl-undecanoyl-ACP => CO2 + ACP + 12-methyl-3-oxo-tridecanoyl-ACP  (cytosol)
   Genes: 249265_._3_._peg_._843 and 249265_._3_._peg_._847

177. 6-methyl-trans-hept-2-enoyl-ACP:NAD+ oxidoreductase (A-specific), EC 1.3.1.0
   NADH + H+ + 6-methyl-trans-hept-2-enoyl-ACP => NAD + 6-methyl-heptanoyl-ACP  (cytosol)
   Genes: 249265_._3_._peg_._853

178. 6-methyl-heptanoyl-ACP:malonyl-[acyl-carrier-protein] C-acyltransferase (decarboxylating), EC 2.3.1.0
   Malonyl-acyl-carrierprotein- + 6-methyl-heptanoyl-ACP => CO2 + ACP + 8-methyl-3-oxo-nonanoyl-ACP  (cytosol)
   Genes: 249265_._3_._peg_._843 and 249265_._3_._peg_._847

179. guanylate kinase (GMP:dATP)
   H+ + dATP + GMP <=> GDP + dADP  (cytosol)
   Genes: 249265_._3_._peg_._1266

180. rxn03282, EC 1.1.1.1
   NAD + 5beta-Cholestane-3alpha,7alpha,26-triol <=> NADH + H+ + 3alpha,7alpha-Dihydroxy-5beta-cholestan-26-al  (cytosol)
   Genes: 249265_._3_._peg_._1514

181. RNA transcription
   => RNA transcription  (cytosol)
   Genes: (249265_._3_._peg_._1121 or 249265_._3_._peg_._1122 or 249265_._3_._peg_._1123) and 249265_._3_._peg_._1197 and 249265_._3_._peg_._1239 and 249265_._3_._peg_._132 and 249265_._3_._peg_._133 and 249265_._3_._peg_._361 and 249265_._3_._peg_._362 and 249265_._3_._peg_._395 and 249265_._3_._peg_._5

182. rxn11732, EC 1.1.1.95
   NAD + 2-Hydroxyglutarate <=> NADH + 2-Oxoglutarate + H+  (cytosol)
   Genes: 249265_._3_._peg_._941

183. (S)-alpha-hydroxyglutarate dehydrogenase, EC 1.1.1.399, 1.1.1.95
   NAD + (S)-2-Hydroxyglutarate <=> NADH + 2-Oxoglutarate + H+  (cytosol)
   Genes: 249265_._3_._peg_._941

184. CDP-diacylglycerol synthetase (n-C12:0), EC 2.7.7.41
   CTP + 1,2-didodecanoyl-sn-glycerol 3-phosphate <=> PPi + H+ + CDP-1,2-didodecanoylglycerol  (cytosol)
   Genes: 249265_._3_._peg_._1202

185. aminopeptidase, EC 3.4.13.18
   H2O + Ala-Leu => L-Alanine + L-Leucine  (cytosol)
   Genes: 249265_._3_._peg_._527 or 249265_._3_._peg_._1279

186. isotetradecanoyl-lipoteichoic acid synthesis (n=24), linked, unsubstituted, EC 2.7.8.12
   24 CDPglycerol + Diglucosyl-1,2 diisotetradecanoylglycerol <=> 24 CMP + 24 H+ + Isotetradecanoyllipoteichoic acid (n=24), linked, unsubstituted  (cytosol)
   Genes: 249265_._3_._peg_._419

187. isotetradecanoyl-lipoteichoic acid synthesis (n=24), unlinked, D-alanine substituted
   24 ATP + 24 D-Alanine + Isotetradecanoyllipoteichoic acid (n=24), linked, unsubstituted => 24 PPi + 24 AMP + 48 H+ + Isotetradecanoyllipoteichoic acid (n=24), linked, D-alanine substituted  (cytosol)
   Genes: 249265_._3_._peg_._1894

188. isotetradecanoyl-lipoteichoic acid synthesis (n=24), linked, glucose substituted, EC 2.4.1.52
   24 UDP-glucose + Isotetradecanoyllipoteichoic acid (n=24), linked, unsubstituted <=> 24 UDP + Isotetradecanoyllipoteichoic acid (n=24), linked, glucose substituted  (cytosol)
   Genes: 249265_._3_._peg_._422

189. Secondary_alcohol:NAD+ oxidoreductase, EC 1.1.1.1
   NAD + Secondary alcohol <=> NADH + H+ + Ketone  (cytosol)
   Genes: 249265_._3_._peg_._1514

190. Protein biosynthesis
   => Protein biosynthesis  (cytosol)
   Genes: (249265_._3_._peg_._1084 or 249265_._3_._peg_._911) and (249265_._3_._peg_._1328 or 249265_._3_._peg_._1480) and 249265_._3_._peg_._1125 and 249265_._3_._peg_._1126 and 249265_._3_._peg_._1132 and 249265_._3_._peg_._1207 and 249265_._3_._peg_._1227 and 249265_._3_._peg_._1232 and 249265_._3_._peg_._1251 and 249265_._3_._peg_._1263 and 249265_._3_._peg_._1280 and 249265_._3_._peg_._1281 and 249265_._3_._peg_._1332 and 249265_._3_._peg_._1333 and 249265_._3_._peg_._1346 and 249265_._3_._peg_._1347 and 249265_._3_._peg_._1352 and 249265_._3_._peg_._14 and 249265_._3_._peg_._1401 and 249265_._3_._peg_._1428 and 249265_._3_._peg_._1472 and 249265_._3_._peg_._1476 and 249265_._3_._peg_._1490 and 249265_._3_._peg_._1496 and 249265_._3_._peg_._16 and 249265_._3_._peg_._1645 and 249265_._3_._peg_._18 and 249265_._3_._peg_._230 and 249265_._3_._peg_._314 and 249265_._3_._peg_._318 and 249265_._3_._peg_._332 and 249265_._3_._peg_._343 and 249265_._3_._peg_._349 and 249265_._3_._peg_._367 and 249265_._3_._peg_._368 and 249265_._3_._peg_._370 and 249265_._3_._peg_._371 and 249265_._3_._peg_._372 and 249265_._3_._peg_._373 and 249265_._3_._peg_._374 and 249265_._3_._peg_._375 and 249265_._3_._peg_._376 and 249265_._3_._peg_._377 and 249265_._3_._peg_._378 and 249265_._3_._peg_._379 and 249265_._3_._peg_._380 and 249265_._3_._peg_._381 and 249265_._3_._peg_._382 and 249265_._3_._peg_._383 and 249265_._3_._peg_._384 and 249265_._3_._peg_._385 and 249265_._3_._peg_._386 and 249265_._3_._peg_._387 and 249265_._3_._peg_._388 and 249265_._3_._peg_._389 and 249265_._3_._peg_._393 and 249265_._3_._peg_._394 and 249265_._3_._peg_._396 and 249265_._3_._peg_._401 and 249265_._3_._peg_._402 and 249265_._3_._peg_._439 and 249265_._3_._peg_._440 and 249265_._3_._peg_._441 and 249265_._3_._peg_._6 and 249265_._3_._peg_._680 and 249265_._3_._peg_._685 and 249265_._3_._peg_._707 and 249265_._3_._peg_._731 and 249265_._3_._peg_._732 and 249265_._3_._peg_._761 and 249265_._3_._peg_._773 and 249265_._3_._peg_._837 and 249265_._3_._peg_._838

191. CDP-diacylglycerol synthetase (n-C16:1), EC 2.7.7.41
   CTP + 1,2-dihexadec-9-enoyl-sn-glycerol 3-phosphate <=> PPi + H+ + CDP-1,2-dihexadec-9-enoylglycerol  (cytosol)
   Genes: 249265_._3_._peg_._1202

192. anteisopentadecanoyl-phosphatidate cytidylyltransferase, EC 2.7.7.41
   CTP + 1,2-dianteisopentadecanoyl-sn-glycerol 3-phosphate <=> PPi + H+ + CDP-1,2-dianteisopentadecanoylglycerol  (cytosol)
   Genes: 249265_._3_._peg_._1202

193. UDPglucosamine 4-epimerase, EC 5.1.3.16
   UDP-glucosamine <=> UDP-galactosamine  (cytosol)
   Genes: 249265_._3_._peg_._1601 or 249265_._3_._peg_._1756

194. Arbutin 6-phosphate glucohydrolase, EC 3.2.1.86
   H2O + Arbutin-6P <=> D-glucose-6-phosphate + Quinol  (cytosol)
   Genes: 249265_._3_._peg_._1119 or 249265_._3_._peg_._262

195. 6-phospho-beta-glucosidase
   H2O + Salicin-6P => D-glucose-6-phosphate + Saligenin  (cytosol)
   Genes: 249265_._3_._peg_._1119 or 249265_._3_._peg_._262

196. ATP:erythritol 4-phosphotransferase, EC 2.7.1.27
   ATP + Phycite <=> ADP + D-Erythritol 4-phosphate  (cytosol)
   Genes: 249265_._3_._peg_._1860

197. 3-Oxooctodecanoyl-ACP:malonyl-[acyl-carrier-protein] C-acyltransferase (decarboxylating), EC 2.3.1.0
   hexadecanoyl-acp + Malonyl-acyl-carrierprotein- => CO2 + ACP + 3-Oxooctodecanoyl-ACP  (cytosol)
   Genes: 249265_._3_._peg_._843 and 249265_._3_._peg_._847

198. rxn04132
   H2O + 5-Hydroxyisourate => CO2 + H+ + (R)-Allantoin  (cytosol)

199. anteisopentadecanoyl-lipoteichoic acid synthesis (n=24), linked, unsubstituted, EC 2.7.8.12
   24 CDPglycerol + Diglucosyl-1,2 dianteisopentadecanoylglycerol <=> 24 CMP + 24 H+ + Anteisopentadecanoyllipoteichoic acid (n=24), linked, unsubstituted  (cytosol)
   Genes: 249265_._3_._peg_._419

200. anteisopentadecanoyl-lipoteichoic acid synthesis (n=24), linked, glucose substituted, EC 2.4.1.52
   24 UDP-glucose + Anteisopentadecanoyllipoteichoic acid (n=24), linked, unsubstituted <=> 24 UDP + Anteisopentadecanoyllipoteichoic acid (n=24), linked, glucose substituted  (cytosol)
   Genes: 249265_._3_._peg_._422

201. anteisopentadecanoyl-lipoteichoic acid synthesis (n=24), unlinked, D-alanine substituted
   24 ATP + 24 D-Alanine + Anteisopentadecanoyllipoteichoic acid (n=24), linked, unsubstituted => 24 PPi + 24 AMP + 47 H+ + Anteisopentadecanoyllipoteichoic acid (n=24), linked, D-alanine substituted  (cytosol)
   Genes: 249265_._3_._peg_._1894

202. UDPglucose:cis-p-coumarate beta-D-glucosyltransferase, EC 2.4.1.209
   UDP-glucose + cis-p-Coumarate <=> UDP + 4'-O-beta-D-Glucosyl-cis-p-coumarate  (cytosol)
   Genes: 249265_._3_._peg_._858 or 249265_._3_._peg_._859

203. ATP:protein-L-histidine N(pi)-phosphotransferase, EC 2.7.13.1
   ATP + Protein histidine <=> ADP + H+ + Protein N-pros-phosphohistidine  (cytosol)
   Genes: 249265_._3_._peg_._645

204. L-Serine hydro-lyase (adding homocysteine), EC 4.2.1.22
   L-Serine + Selenohomocysteine <=> H2O + Selenocystathionine  (cytosol)
   Genes: 249265_._3_._peg_._463

205. CDP-diacylglycerol synthetase (n-C18:1), EC 2.7.7.41
   CTP + 1,2-dioctadec-11-enoyl-sn-glycerol 3-phosphate <=> PPi + H+ + CDP-1,2-dioctadec-11-enoylglycerol  (cytosol)
   Genes: 249265_._3_._peg_._1202

206. rxn06750, EC 2.4.99.8
   CMP-N-acetylneuraminate + GM2 <=> CMP + H+ + GD2  (cytosol)
   Genes: 249265_._3_._peg_._1272

207. CDP-diacylglycerol synthetase (n-C16:0), EC 2.7.7.41
   CTP + 1,2-dihexadecanoyl-sn-glycerol 3-phosphate <=> PPi + H+ + CDP-1,2-dihexadecanoylglycerol  (cytosol)
   Genes: 249265_._3_._peg_._1202

208. 4-methyl-trans-pent-2-enoyl-ACP:NAD+ oxidoreductase (A-specific), EC 1.3.1.0
   NADH + H+ + 4-methyl-trans-pent-2-enoyl-ACP => NAD + 4-methyl-pentanoyl-ACP  (cytosol)
   Genes: 249265_._3_._peg_._853

209. 4-methyl-pentanoyl-ACP:malonyl-[acyl-carrier-protein] C-acyltransferase (decarboxylating), EC 2.3.1.0
   Malonyl-acyl-carrierprotein- + 4-methyl-pentanoyl-ACP => CO2 + ACP + 6-methyl-3-oxo-heptanoyl-ACP  (cytosol)
   Genes: 249265_._3_._peg_._843 and 249265_._3_._peg_._847

210. 12-methyl-trans-tridec-2-enoyl-ACP:NAD+ oxidoreductase (A-specific), EC 1.3.1.0
   NADH + H+ + 12-methyl-trans-tridec-2-enoyl-ACP => NAD + 12-methyl-tridecanoyl-ACP  (cytosol)
   Genes: 249265_._3_._peg_._853

211. 12-methyl-tridecanoyl-ACP:malonyl-[acyl-carrier-protein] C-acyltransferase (decarboxylating), EC 2.3.1.0
   Malonyl-acyl-carrierprotein- + 12-methyl-tridecanoyl-ACP => CO2 + ACP + 14-methyl-3-oxo-pentadecanoyl-ACP  (cytosol)
   Genes: 249265_._3_._peg_._843 and 249265_._3_._peg_._847

212. [Protein]-L-serine epimerase, EC 5.1.1.16
   Protein serine <=> [Protein]-D-serine  (cytosol)
   Genes: 249265_._3_._peg_._483

213. ADP:D-ribose-5-phosphate adenylyltransferase, EC 2.7.7.35
   ADP + ribose-5-phosphate <=> Phosphate + ADPribose  (cytosol)
   Genes: 249265_._3_._peg_._1702

214. isopentadecanoyl-lipoteichoic acid synthesis (n=24), linked, unsubstituted, EC 2.7.8.12
   24 CDPglycerol + Diglucosyl-1,2 diisopentadecanoylglycerol <=> 24 CMP + 24 H+ + Isopentadecanoyllipoteichoic acid (n=24), linked, unsubstituted  (cytosol)
   Genes: 249265_._3_._peg_._419

215. isopentadecanoyl-lipoteichoic acid synthesis (n=24), linked, glucose substituted, EC 2.4.1.52
   24 UDP-glucose + Isopentadecanoyllipoteichoic acid (n=24), linked, unsubstituted <=> 24 UDP + Isopentadecanoyllipoteichoic acid (n=24), linked, glucose substituted  (cytosol)
   Genes: 249265_._3_._peg_._422

216. isopentadecanoyl-lipoteichoic acid synthesis (n=24), unlinked, D-alanine substituted
   24 ATP + 24 D-Alanine + Isopentadecanoyllipoteichoic acid (n=24), linked, unsubstituted => 24 PPi + 24 AMP + 48 H+ + Isopentadecanoyllipoteichoic acid (n=24), linked, D-alanine substituted  (cytosol)
   Genes: 249265_._3_._peg_._1894

217. CMP-N-acetylneuraminate:alpha-N-acetylneuraminyl-2,3-beta-D-galactoside alpha-2,8-N-acetylneuraminyltransferase, EC 2.4.99.8
   CMP-N-acetylneuraminate + alpha-N-Acetylneuraminyl-2,3-beta-D-galactosyl-R <=> CMP + H+ + alpha-N-Acetylneuraminyl-2,8-alpha-N-acetylneuraminyl-2,3-beta-D- galactosyl-R  (cytosol)
   Genes: 249265_._3_._peg_._1272

218. S-Methyl-3-phospho-1-thio-D-glycerate phosphohydrolase, EC 3.1.3.14
   H2O + S-Methyl-3-phospho-1-thio-D-glycerate <=> Phosphate + H+ + S-Methyl-1-thio-D-glycerate  (cytosol)
   Genes: 249265_._3_._peg_._994

219. Lysolecithin 2,3-acylmutase, EC 5.4.1.1
   3-Lysolecithin <=> 2-Lysolecithin  (cytosol)
   Genes: 249265_._3_._peg_._614

220. isopentadecanoyl-phosphatidate cytidylyltransferase, EC 2.7.7.41
   CTP + 1,2-diisopentadecanoyl-sn-glycerol 3-phosphate <=> PPi + H+ + CDP-1,2-diisopentadecanoylglycerol  (cytosol)
   Genes: 249265_._3_._peg_._1202

221. Dihydrolipoamide:NAD+ oxidoreductase, EC 1.8.1.4
   NAD + Dihydrolipoamide <=> NADH + H+ + Lipoamide  (cytosol)
   Genes: 249265_._3_._peg_._718

222. 6-phospho-beta-D-glucosyl-(1->4)-D-glucose 6-phosphoglucohydrolase, EC 3.2.1.86
   H2O + cellobiose 6-phoshate => D-Glucose + D-glucose-6-phosphate  (cytosol)
   Genes: (249265_._3_._peg_._1119 or 249265_._3_._peg_._262) or (249265_._3_._peg_._1119 or 249265_._3_._peg_._262)

223. 8-methyl-trans-non-2-enoyl-ACP:NAD+ oxidoreductase (A-specific), EC 1.3.1.0
   NADH + H+ + 8-methyl-trans-non-2-enoyl-ACP => NAD + 8-methyl-nonanoyl-ACP  (cytosol)
   Genes: 249265_._3_._peg_._853

224. 8-methyl-nonanoyl-ACP:malonyl-[acyl-carrier-protein] C-acyltransferase (decarboxylating), EC 2.3.1.0
   Malonyl-acyl-carrierprotein- + 8-methyl-nonanoyl-ACP => CO2 + ACP + 10-methyl-3-oxo-undecanoyl-ACP  (cytosol)
   Genes: 249265_._3_._peg_._843 and 249265_._3_._peg_._847

225. myristoyl-lipoteichoic acid synthesis (n=24), linked, unsubstituted, EC 2.7.8.12
   24 CDPglycerol + Diglucosyl-1,2 dimyristoylglycerol <=> 24 CMP + 24 H+ + Myristoyllipoteichoic acid (n=24), linked, unsubstituted  (cytosol)
   Genes: 249265_._3_._peg_._419

226. myristoyl-lipoteichoic acid synthesis (n=24), unlinked, D-alanine substituted
   24 ATP + 24 D-Alanine + Myristoyllipoteichoic acid (n=24), linked, unsubstituted => 24 PPi + 24 AMP + 50 H+ + Myristoyllipoteichoic acid (n=24), linked, D-alanine substituted  (cytosol)
   Genes: 249265_._3_._peg_._1894

227. myristoyl-lipoteichoic acid synthesis (n=24), linked, glucose substituted, EC 2.4.1.52
   24 UDP-glucose + Myristoyllipoteichoic acid (n=24), linked, unsubstituted <=> 24 UDP + Myristoyllipoteichoic acid (n=24), linked, glucose substituted  (cytosol)
   Genes: 249265_._3_._peg_._422

228. Undecaprenyl-diphospho-N-acetylmuramoyl-(N-acetylglucosamine)-, EC 6.3.1.2
   ATP + NH3 + Undecaprenyl-diphospho-N-acetylmuramoyl--N-acetylglucosamine-L-ala-D-glu-meso-2-6-diaminopimeloyl-D-ala-D-ala => ADP + Phosphate + H+ + Undecaprenyl-diphospho-N-acetylmuramoyl-(N-acetylglucosamine)-L-alanyl-D-glutaminyl-meso-2,6-diaminopimeloyl-D-alanyl-D-alanine  (cytosol)
   Genes: 249265_._3_._peg_._1321

229. CDP-glycerol:poly(glycerophosphate) glycerophosphotransferase, EC 2.7.8.12
   45 CDPglycerol + N-Acetyl-beta-D-mannosaminyl-1,4-N-acetyl-D- glucosaminyldiphosphoundecaprenol <=> 45 CMP + 45 H+ + Prenol-45n teichoic acid  (cytosol)
   Genes: 249265_._3_._peg_._419 and 249265_._3_._peg_._419

230. Poly(glycerol-phosphate) alpha-glucosyltransferase, EC 2.4.1.52
   45 UDP-glucose + Prenol-45n teichoic acid <=> 45 UDP + Prenol-45n teichoic acid-glucose substituted  (cytosol)
   Genes: 249265_._3_._peg_._422

231. D-alanine-poly(phosphoribitol) ligase, EC 6.1.1.13
   45 ATP + 45 D-Alanine + Prenol-45n teichoic acid => 45 PPi + 45 AMP + 90 H+ + Prenol-45n teichoic acid-alanine substituted  (cytosol)
   Genes: 249265_._3_._peg_._1894 and 249265_._3_._peg_._1896 and 249265_._3_._peg_._1897

232. adenylate kinase (Inorganic triphosphate)
   AMP + Triphosphate <=> ADP + PPi  (cytosol)
   Genes: 249265_._3_._peg_._391

233. rxn04133
   H2O + 5-Hydroxyisourate => CO2 + H+ + Allantoin  (cytosol)

234. palmitoyl-lipoteichoic acid synthesis (n=24), linked, unsubstituted, EC 2.7.8.12
   24 CDPglycerol + Diglucosyl-1,2 dipalmitoylglycerol <=> 24 CMP + 24 H+ + Palmitoyllipoteichoic acid (n=24), linked, unsubstituted  (cytosol)
   Genes: 249265_._3_._peg_._419

235. palmitoyl-lipoteichoic acid synthesis (n=24), linked, glucose substituted, EC 2.4.1.52
   24 UDP-glucose + Palmitoyllipoteichoic acid (n=24), linked, unsubstituted <=> 24 UDP + Palmitoyllipoteichoic acid (n=24), linked, glucose substituted  (cytosol)
   Genes: 249265_._3_._peg_._422

236. palmitoyl-lipoteichoic acid synthesis (n=24), unlinked, D-alanine substituted
   24 ATP + 24 D-Alanine + Palmitoyllipoteichoic acid (n=24), linked, unsubstituted => 24 PPi + 24 AMP + 48 H+ + Palmitoyllipoteichoic acid (n=24), linked, D-alanine substituted  (cytosol)
   Genes: 249265_._3_._peg_._1894

237. hydrogen peroxide reductase (thioredoxin), EC 1.11.1.-
   H2O2 + trdrd => 2 H2O + trdox  (cytosol)
   Genes: Thioredoxin

238. trans-Octodec-2-enoyl-ACP:NAD+ oxidoreductase (A-specific), EC 1.3.1.0
   NADH + H+ + trans-Octodec-2-enoyl-ACP => NAD + Octodecanoyl-ACP  (cytosol)
   Genes: 249265_._3_._peg_._853

239. rxn06759, EC 2.4.99.8
   CMP-N-acetylneuraminate + GM1 <=> CMP + H+ + GD1b  (cytosol)
   Genes: 249265_._3_._peg_._1272

240. CDP-diacylglycerol synthetase (n-C14:0), EC 2.7.7.41
   CTP + 1,2-ditetradecanoyl-sn-glycerol 3-phosphate <=> PPi + H+ + CDP-1,2-ditetradecanoylglycerol  (cytosol)
   Genes: 249265_._3_._peg_._1202

241. S-Alkyl-L-cysteine S-oxide alkyl-sulfenate-lyase, EC 4.4.1.4
   S-Alkyl-L-cysteine S-oxide <=> Dehydroalanine + Alkyl sulfenate  (cytosol)
   Genes: 249265_._3_._peg_._1283

242. 2-dehydropantoate formaldehyde-lyase (3-methyl-2-oxobutanoate-forming), EC 2.1.2.11, 4.1.2.12
   2-Dehydropantoate <=> Formaldehyde + 3-Methyl-2-oxobutanoate  (cytosol)
   Genes: 249265_._3_._peg_._1287

243. formaldehyde:NAD+ oxidoreductase (mycothiol-formylating), EC 1.2.1.-, 1.2.1.66
   NAD + Formaldehyde + Mycothiol <=> NADH + H+ + S-Formylmycothiol  (cytosol)
   Genes: 249265_._3_._peg_._1210

244. trans-hexaprenyltranstransferase, EC 2.5.1.-, 2.5.1.30
   Isopentenyldiphosphate + all-trans-Hexaprenyl diphosphate => PPi + H+ + all-trans-Heptaprenyl diphosphate  (cytosol)

245. rxn12008, EC 2.5.1.-
   Isopentenyldiphosphate + all-trans-Heptaprenyl diphosphate => PPi + H+ + Farnesylfarnesylgeraniol  (cytosol)

246. Lysophospholipase L1 (2-acylglycerophosphoglycerol, n-C18:0) (periplasm), EC 3.1.1.5
   H+ + ocdca + Glycerophosphoglycerol => H2O + 1-Acyl-sn-glycero-3-phosphoglycerol octadecanoyl  (cytosol)

247. Phospholipase A2 (phosphatidylglycerol, n-C18:0) (periplasm), EC 3.1.1.4
   H+ + ocdca + 1-Acyl-sn-glycero-3-phosphoglycerol octadecanoyl => H2O + Phosphatidylglycerol dioctadecanoyl  (cytosol)

248. stearoyl-cardiolipin synthase
   2 Phosphatidylglycerol dioctadecanoyl => Glycerol + Stearoylcardiolipin (B. subtilis)  (cytosol)

249. 2-octaprenylphenol hydroxylase
   O2 + 2 2-Octaprenylphenol => 2 2-Octaprenyl-6-hydroxyphenol  (cytosol)

250. Lysophospholipase L2 (2-acylglycerophosphoethanolamine, n-C18:0), EC 3.1.1.5
   H+ + Glycerophosphoethanolamine + ocdca => H2O + 2-Acyl-sn-glycero-3-phosphoethanolamine (n-C18:0)  (cytosol)

251. Phospholipase A1 (phosphatidylethanolamine, n-C18:0) (periplasm), EC 3.1.1.32
   H+ + ocdca + 2-Acyl-sn-glycero-3-phosphoethanolamine (n-C18:0) => H2O + phosphatidylethanolamine dioctadecanoyl  (cytosol)

252. Adenosine 3',5'-bisphosphate 3'-phosphohydrolase, EC 3.1.3.7
   H2O + Adenosine 3-5-bisphosphate => Phosphate + AMP  (cytosol)

253. 2-octaprenyl-6-methoxyphenol hydroxylase
   O2 + 2-Octaprenyl-6-methoxyphenol => H2O + 2-Octaprenyl-6-methoxy-1,4-benzoquinone  (cytosol)

254. TECA4S
   H2O + 30 UDP-glucose + 30 UDP-N-acetyl-D-galactosamine => 30 UDP + 30 H+ + 30 UMP + tcam  (cytosol)

255. L-Serine hydro-lyase (adding homocysteine), EC 4.2.1.22
   L-Serine + Homocysteine <=> H2O + Cystathionine  (cytosol)
   Genes: 249265_._3_._peg_._463 or 249265_._3_._peg_._463

256. Cystathionine L-homocysteine-lyase (deaminating), EC 4.4.1.8
   H2O + Cystathionine => NH3 + Pyruvate + Homocysteine  (cytosol)
   Genes: 249265_._3_._peg_._1283

257. biotin-carboxyl-carrier-protein:carbon-dioxide ligase (ADP-forming), EC 6.3.4.14
   ATP + H2CO3 + Holo-[carboxylase] <=> ADP + Phosphate + H+ + Carboxybiotin-carboxyl-carrier protein  (cytosol)
   Genes: 249265_._3_._peg_._848 and 249265_._3_._peg_._850

258. Acetyl-CoA:carbon-dioxide ligase (ADP-forming), EC 6.4.1.2
   Acetyl-CoA + Carboxybiotin-carboxyl-carrier protein => Malonyl-CoA + Holo-[carboxylase]  (cytosol)
   Genes: 249265_._3_._peg_._851 and 249265_._3_._peg_._852

259. S-Adenosyl-L-methionine:[myelin-basic-protein]-arginine Nw-methyltransferase, EC 2.1.1.126
   S-Adenosyl-L-methionine + [Myelin basic protein]-arginine <=> S-Adenosyl-homocysteine + H+ + [Myelin basic protein]-N(omega)-methylarginine  (cytosol)
   Genes: 249265_._3_._peg_._758

260. S-adenosylmethione:2-demthylmenaquinone methyltransferase (menaquinone 7)
   S-Adenosyl-homocysteine + H+ + Menaquinone 7 => S-Adenosyl-L-methionine + 2dmmq7  (cytosol)

261. S-adenosylmethione:2-demethylmenaquinone methyltransferase
   S-Adenosyl-L-methionine + 2-Demethylmenaquinone 8 => S-Adenosyl-homocysteine + H+ + Menaquinone 8  (cytosol)

262. L-Lactate dehydrogenase (menaquinone), EC 1.1.2.3
   L-Lactate + Menaquinone 8 => Pyruvate + Menaquinol 8  (cytosol)
   Genes: 249265_._3_._peg_._116 or 249265_._3_._peg_._89

263. 1,4-dihydroxy-2-naphthoate octaprenyltransferase
   NADH + CO2 + PPi + H+ + 2dmmq7 => NAD + 1-4-Dihydroxy-2-naphthoate + all-trans-Heptaprenyl diphosphate  (cytosol)